Path2Models BMID000000140738: Glycine, serine and threonine metabolism
Organism: Yersinia pestis A1122
33 reactions and 34 genes.
The model assigns no subsystems; reactions are grouped by the KEGG pathway of their KEGG reaction, so a group may be only a fragment of its pathway. Arrows are two-way because the pipeline did not curate directions.

1. ATP:L-aspartate 4-phosphotransferase (MNXR861_i), EC 2.7.2.4
   ATP + L-aspartate(1-) <=> 4-phosphonato-L-aspartic acid(2-) + ADP  (intracellular)
   Genes: A1122_02785 or A1122_04565 or A1122_07270
   KEGG R00480

2. L-Aspartate-4-semialdehyde:NADP+ oxidoreductase (phosphorylating) (MNXR832_i), EC 1.2.1.11
   H(+) + 4-phosphonato-L-aspartic acid(2-) + NADPH <=> L-aspartate 4-semialdehyde + NADP(+) + phosphate  (intracellular)
   Genes: A1122_06080
   KEGG R02291

3. L-Homoserine:NAD+ oxidoreductase (MNXR3044_i), EC 1.1.1.3
   H(+) + NADH(2-) + L-aspartate 4-semialdehyde <=> L-homoserine zwitterion + NAD(+)  (intracellular)
   Genes: A1122_02785 or A1122_04565
   KEGG R01773

4. ATP:L-homoserine O-phosphotransferase (MNXR3047_i), EC 2.7.1.39
   H(+) + O-phosphonato-L-homoserine(2-) + ADP <=> ATP + L-homoserine zwitterion  (intracellular)
   Genes: A1122_02780
   KEGG R01771

5. L-homoserine:NADP+ oxidoreductase (MNXR3045_i), EC 1.1.1.3
   H(+) + L-aspartate 4-semialdehyde + NADPH <=> L-homoserine zwitterion + NADP(+)  (intracellular)
   Genes: A1122_02785 or A1122_04565
   KEGG R01775

6. p-Cumic alcohol:NADP+ oxidoreductase (MNXR947_i), EC 1.2.1.8
   H2O + betaine aldehyde + NADP(+) <=> 2 H(+) + betaine + NADPH  (intracellular)
   Genes: A1122_19715
   KEGG R02566

7. p-cumic alcohol:NAD+ oxidoreductase (MNXR946_i), EC 1.2.1.3, 1.2.1.8
   H2O + betaine aldehyde + NAD(+) <=> 2 H(+) + NADH(2-) + betaine  (intracellular)
   Genes: A1122_19715
   KEGG R02565

8. Trimethylaminoacetate:L-homosysteine S-methyltransferase (MNXR949_i), EC 2.1.1.5
   homocysteine zwitterion + betaine <=> N,N-dimethylglycine zwitterion + L-methionine zwitterion  (intracellular)
   Genes: A1122_06905 or A1122_07255
   KEGG R02821

9. 3-Phospho-D-glycerate:NAD+ 2-oxidoreductase (MNXR4184_i), EC 1.1.1.95
   H(+) + NADH(2-) + 3-phospho-hydroxypyruvate <=> 3-phospho-D-glycerate + NAD(+)  (intracellular)
   Genes: A1122_00440 or A1122_20335
   KEGG R01513

10. 2-Phospho-D-glycerate 2,3-phosphomutase (MNXR4195_i), EC 5.4.2.1, 5.4.2.4
   3-phospho-D-glycerate <=> 2-phospho-D-glycerate  (intracellular)
   Genes: A1122_02805 or A1122_04825 or A1122_19535
   KEGG R01518

11. ATP:(R)-glycerate 3-phosphotransferase (MNXR2756_i), EC 2.7.1.31
   H(+) + 3-phospho-D-glycerate + ADP <=> D-glycerate + ATP  (intracellular)
   Genes: A1122_05920
   KEGG R01514

12. D-Glycerate:NAD+ 2-oxidoreductase (MNXR2769_i), EC 1.1.1.26, 1.1.1.29, 1.1.1.79, 1.1.1.81
   H(+) + NADH(2-) + 3-hydroxypyruvate <=> D-glycerate + NAD(+)  (intracellular)
   Genes: A1122_13445
   KEGG R01388

13. D-Glycerate:NADP+ 2-oxidoreductase (MNXR3016_i), EC 1.1.1.79, 1.1.1.81, 1.1.1.92
   H(+) + 3-hydroxypyruvate + NADPH <=> D-glycerate + NADP(+)  (intracellular)
   Genes: A1122_13445
   KEGG R01392

14. R08558 (MNXR18214_i), EC 1.1.1.-, 1.1.1.1
   H(+) + betaine aldehyde + NADPH <=> NADP(+) + choline  (intracellular)
   Genes: A1122_19710
   KEGG R08558

15. choline:acceptor 1-oxidoreductase (MNXR56289_i), EC 1.1.99.1
   choline + an oxidized electron acceptor <=> AH2 + betaine aldehyde  (intracellular)
   Genes: A1122_19710
   KEGG R01025

16. R08557 (MNXR1151_i), EC 1.1.1.-, 1.1.1.1, 1.1.99.1
   H(+) + NADH(2-) + betaine aldehyde <=> NAD(+) + choline  (intracellular)
   Genes: A1122_19710
   KEGG R08557

17. L-threonine:NAD+ oxidoreductase (MNXR5057_i), EC 1.1.1.103
   2 H(+) + NADH(2-) + L-2-amino-3-oxobutanoate <=> L-threonine zwitterion + NAD(+)  (intracellular)
   Genes: A1122_04845
   KEGG R01465

18. dihydrolipoylprotein:NAD+ oxidoreductase (MNXR2572_i), EC 1.8.1.4
   H(+) + NADH(2-) + lipoylprotein <=> dihydrolipoylprotein + NAD(+)  (intracellular)
   Genes: A1122_06225 or A1122_08815
   KEGG R03815

19. S-aminomethyldihydrolipoylprotein:(6S)-tetrahydrofolate aminomethyltransferase (ammonia-forming) (MNXR55550_i), EC 2.1.2.10
   NH4(+) + dihydrolipoylprotein + (6R)-5,10-methylenetetrahydrofolate <=> (6S)-5,6,7,8-tetrahydrofolate + S(8)-aminomethyldihydrolipoylprotein  (intracellular)
   Genes: A1122_00480 or A1122_11855
   KEGG R04125

20. glycine:lipoylprotein oxidoreductase (decarboxylating and acceptor-aminomethylating) (MNXR55549_i), EC 1.4.4.2
   CO(2) + S(8)-aminomethyldihydrolipoylprotein <=> glycine + lipoylprotein  (intracellular)
   Genes: A1122_00490
   KEGG R03425

21. L-Allothreonine acetaldehyde-lyase (MNXR5056_i), EC 4.1.2.48, 4.1.2.49, 4.1.2.5
   glycine + acetaldehyde <=> L-allothreonine zwitterion  (intracellular)
   Genes: A1122_18905
   KEGG R06171

22. 5,10-Methylenetetrahydrofolate:glycine hydroxymethyltransferase (MNXR2619_i), EC 2.1.2.1
   (6R)-5,10-methylenetetrahydrofolate + H2O + glycine <=> L-serine + (6S)-5,6,7,8-tetrahydrofolate  (intracellular)
   Genes: A1122_11855 or A1122_00480
   KEGG R00945

23. O-phospho-L-serine phosphohydrolase (MNXR4486_i), EC 3.1.3.2, 3.1.3.26, 3.1.3.3, 3.1.3.8
   H2O + O-phospho-L-serine <=> L-serine + phosphate  (intracellular)
   Genes: A1122_02870
   KEGG R00582

24. L-serine ammonia-lyase (MNXR4812_i), EC 4.2.1.13, 4.3.1.15, 4.3.1.17, 4.3.1.19
   NH4(+) + pyruvate <=> L-serine  (intracellular)
   Genes: A1122_17010 or A1122_05375 or A1122_06330
   KEGG R00220

25. CDP-diacylglycerol:L-serine 3-phosphatidyltransferase (MNXR58187_i), EC 2.7.8.8
   H(+) + CMP + 3-sn-phosphatidyl-L-serine <=> a CDP-diacylglycerol + L-serine  (intracellular)
   Genes: A1122_09615
   KEGG R01800

26. L-serine hydro-lyase [adding 1-C-(indol-3-yl)glycerol 3-phosphate; L-tryptophan and glyceraldehyde-3-phosphate-forming] (MNXR5139_i), EC 4.2.1.20
   H2O + D-glyceraldehyde 3-phosphate + L-tryptophan zwitterion <=> L-serine + (1S,2R)-1-C-(indol-3-yl)glycerol 3-phosphate(2-)  (intracellular)
   Genes: A1122_15120 or A1122_15125
   KEGG R02722

27. L-Serine:glyoxylate aminotransferase (MNXR5465_i), EC 2.6.1.45
   L-serine + glyoxylate <=> glycine + 3-hydroxypyruvate  (intracellular)
   Genes: A1122_11855
   KEGG R00588

28. L-threonine acetaldehyde-lyase (glycine-forming) (MNXR5055_i), EC 4.1.2.48, 4.1.2.5
   glycine + acetaldehyde <=> L-threonine zwitterion  (intracellular)
   Genes: A1122_18905
   KEGG R00751

29. L-threonine ammonia-lyase (2-oxobutanoate-forming) (MNXR5058_i), EC 4.3.1.19
   NH4(+) + 2-oxobutanoate <=> L-threonine zwitterion  (intracellular)
   Genes: A1122_05375 or A1122_06330
   KEGG R00996

30. O-phospho-L-homoserine phosphate-lyase (adding water;L-threonine-forming) (MNXR5064_i), EC 4.2.3.1, 4.2.99.2
   O-phosphonato-L-homoserine(2-) + H2O <=> L-threonine zwitterion + phosphate  (intracellular)
   Genes: A1122_02775
   KEGG R01466

31. Acetyl-CoA:glycine C-acetyltransferase (MNXR2743_i), EC 2.3.1.29, 2.3.1.37
   H(+) + CoA + L-2-amino-3-oxobutanoate <=> acetyl-CoA(4-) + glycine  (intracellular)
   Genes: A1122_04850
   KEGG R00371

32. 3-Phosphoserine:2-oxoglutarate aminotransferase (MNXR32268_i), EC 2.6.1.52
   2-oxoglutarate + O-phospho-L-serine <=> 3-phospho-hydroxypyruvate + L-glutamate  (intracellular)
   Genes: A1122_19070
   KEGG R04173

33. L-2,4-diaminobutanoate carboxy-lyase (MNXR8729_i), EC 4.1.1.86
   H(+) + L-2,4-diazaniumylbutyrate <=> CO(2) + propane-1,3-diamine  (intracellular)
   Genes: A1122_18260
   KEGG R07650

Genes: A1122_02805, A1122_04825, A1122_19535, A1122_19710, A1122_19715, A1122_05920, A1122_00440, A1122_20335, A1122_18905, A1122_02785, A1122_04565, A1122_07270, A1122_19070, A1122_02870, A1122_11855, A1122_00480, A1122_05375, A1122_06330, A1122_02775, A1122_04845, A1122_04850, A1122_06080, A1122_17010, A1122_02780, A1122_00490, A1122_13445, A1122_06225, A1122_08815, A1122_09615, A1122_15120, A1122_15125, A1122_18260, A1122_06905, A1122_07255